Path2Models BMID000000141393: Glycosaminoglycan degradation
Organism: Acidobacterium capsulatum (strain ATCC 51196 / DSM 11244 / JCM 7670)
2 reactions and 1 gene.
The model assigns no subsystems; reactions are grouped by the KEGG pathway of their KEGG reaction, so a group may be only a fragment of its pathway. Arrows are two-way because the pipeline did not curate directions.

- H2O + MNXM9280 <=> N-acetyl-D-galactosamine + MNXM9325 in the intracellular. R07809_c (EC 3.2.1.52), encoded by ACP_0029. KEGG R07809.
- H2O + MNXM7904 <=> N-acetyl-D-galactosamine + MNXM9325 in the intracellular. R07810_c (EC 3.2.1.52), encoded by ACP_0029. KEGG R07810.